Lactobacillus paucivorans strain DSM 22467 (Tjmoutinho/Lactobacillus): Pyruvate metabolism
Organism: Levilactobacillus paucivorans
7 reactions and 8 genes.
The model file names no subsystems; reactions are grouped by the subsystem or pathway that their identifiers have in BiGG, VMH, KEGG or MetaCyc, so a group may be only a fragment of its pathway.

- 2 Cytochrome c3+ + D-Lactate <=> Pyruvate + 2 H+ + 2 Cytochrome c2+ in the cytosol. (R)-Lactate:ferricytochrome-c 2-oxidoreductase (EC 1.1.2.4), encoded by 616990_._3_._peg_._741 or 616990_._3_._peg_._949.
- O2 + Phosphate + Pyruvate + H+ => CO2 + H2O2 + Acetylphosphate in the cytosol. Pyruvate:oxygen 2-oxidoreductase (phosphorylating) (EC 1.2.3.3), encoded by 616990_._3_._peg_._1077.
- NAD + D-Lactate <=> NADH + Pyruvate + H+ in the cytosol. (R)-Lactate:NAD+ oxidoreductase (EC 1.1.1.28), encoded by (616990_._3_._peg_._741 or 616990_._3_._peg_._949) or (616990_._3_._peg_._741 or 616990_._3_._peg_._949).
- 2 Cytochrome c3+ + L-Lactate <=> Pyruvate + 2 H+ + 2 Cytochrome c2+ in the cytosol. (S)-Lactate:ferricytochrome-c 2-oxidoreductase (EC 1.1.2.3), encoded by 616990_._3_._peg_._283 or 616990_._3_._peg_._693.
- Oxaloacetate + H+ => CO2 + Pyruvate in the cytosol. oxaloacetate carboxy-lyase (pyruvate-forming) (EC 1.1.1.38, 1.1.1.40, 4.1.1.112), encoded by 616990_._3_._peg_._1450.
- H2O + NAD + L-Lactaldehyde <=> NADH + 2 H+ + L-Lactate in the cytosol. (S)-lactaldehyde:NAD+ oxidoreductase (EC 1.2.1.-, 1.2.1.21, 1.2.1.22), encoded by 616990_._3_._peg_._1681.
- NAD + L-Malate => NADH + CO2 + Pyruvate in the cytosol. (S)-malate:NAD+ oxidoreductase (decarboxylating) (EC 1.1.1.38, 1.1.1.39), encoded by 616990_._3_._peg_._1693.

Genes: 616990_._3_._peg_._1077, 616990_._3_._peg_._741, 616990_._3_._peg_._949, 616990_._3_._peg_._1450, 616990_._3_._peg_._283, 616990_._3_._peg_._693, 616990_._3_._peg_._1681, 616990_._3_._peg_._1693